D-Amino acid metabolism - Enterococcus faecalis V583
KEGG pathway efa00470
Organism: Enterococcus faecalis V583 (Prokaryotes > Bacteria > Bacilli > Enterococcus)
Derived from the reference map by orthology, which does not show that the pathway is active here.
Class: Metabolism > Metabolism of other amino acids

Reactions:
L-Alanine <=> D-Alanine (R00401, EC 5.1.1.1). Catalysed by alanine racemase: alr (EF0849).
D-Alanine => D-Alanyl-D-alanine. ATP + 2 D-Alanine <=> ADP + Orthophosphate + D-Alanyl-D-alanine (R01150, EC 6.3.2.4). Catalysed by D-alanine-D-alanine ligase: EF0843.
D-Alanine => O-D-Alanyl-poly(ribitol phosphate). ATP + D-Alanine + Poly(ribitol phosphate) <=> AMP + Diphosphate + O-D-Alanyl-poly(ribitol phosphate) (R02718, EC 6.1.1.13). Catalysed by D-alanine--poly(phosphoribitol) ligase subunit 1: EF2749; D-alanine--poly(phosphoribitol) ligase subunit 2: dltC (EF2747).
D-Glutamine => D-Glutamate. D-Glutamine + H2O <=> D-Glutamate + Ammonia (R01579, EC 3.5.1.2). Catalysed by phosphoribosylformylglycinamidine synthase subunit PurQ / glutaminase: purQ (EF1783).
D-Glutamate => UDP-N-acetylmuramoyl-L-alanyl-D-glutamate. ATP + UDP-N-acetylmuramoyl-L-alanine + D-Glutamate <=> ADP + Orthophosphate + UDP-N-acetylmuramoyl-L-alanyl-D-glutamate (R02783, EC 6.3.2.9). Catalysed by UDP-N-acetylmuramoylalanine--D-glutamate ligase: murD (EF0993).
N-Acetyl-D-glutamate <=> N-Acetyl-L-glutamate (R13097, EC 5.1.1.25). Catalysed by L-Ala-D/L-Glu epimerase / N-acetyl-D-glutamate racemase: EF1511.
L-Glutamate <=> D-Glutamate (R00260, EC 5.1.1.3). Catalysed by glutamate racemase: murI (EF1121); alanine/glutamate racemase: EF3284.
LL-2,6-Diaminoheptanedioate <=> meso-2,6-Diaminoheptanedioate (R02735, EC 5.1.1.7). Catalysed by diaminopimelate epimerase: dapF (EF0464).
meso-2,6-Diaminoheptanedioate => L-Lysine. meso-2,6-Diaminoheptanedioate <=> L-Lysine + CO2 (R00451, EC 4.1.1.20). Catalysed by diaminopimelate decarboxylase: lysA (EF1504).
